One subsystem of YT_bin_21_pep (JianfengLiu1/Biohydrogen_GEMs_iMeta), a genome-scale metabolic model of an organism or community that the file does not name: 19 reactions and 8 genes.
The model file names no subsystems; reactions are grouped by the subsystem or pathway that their identifiers have in BiGG, VMH, KEGG or MetaCyc, so a group may be only a fragment of its pathway.

1. Acetaldehyde reversible transport
   Acetaldehyde [extracellular space] <-> Acetaldehyde [cytosol]
   Genes: none (spontaneous)

2. N-acetylneuraminate proton symport
   N-Acetylneuraminate [extracellular space] + H+ [extracellular space] -> N-Acetylneuraminate [cytosol] + H+ [cytosol]
   Genes: YT_bin_21_GM000653

3. Benzoate transport (diffusion)
   Benzoate [extracellular space] <-> Benzoate [cytosol]
   Genes: none (spontaneous)

4. CO2 transporter via diffusion
   CO2 [extracellular space] <-> CO2 [cytosol]
   Genes: none (spontaneous)

5. Ethanolamine transport via diffusion  extracellular
   Ethanolamine [extracellular space] <-> Ethanolamine [cytosol]

6. Iron  II  transport
   Fe2+ [extracellular space] -> Fe2+ [cytosol]
   Genes: YT_bin_21_GM000048 or YT_bin_21_GM000581 or YT_bin_21_GM001169

7. Glycoaldehydye reversible transport
   Glycolaldehyde [extracellular space] <-> Glycolaldehyde [cytosol]

8. Guanine transport
   Guanine [extracellular space] <-> Guanine [cytosol]
   Genes: YT_bin_21_GM000930

9. H2O transport via diffusion
   H2O [extracellular space] <-> H2O [cytosol]
   Genes: none (spontaneous)

10. Potassium reversible transport  via proton symport
   H+ [extracellular space] + Potassium [extracellular space] -> H+ [cytosol] + Potassium [cytosol]
   Genes: YT_bin_21_GM001069 or YT_bin_21_GM001070

11. Maltose transport in via proton symport
   H+ [extracellular space] + Maltose [extracellular space] -> H+ [cytosol] + Maltose [cytosol]
   Genes: YT_bin_21_GM000653

12. Nicotinic acid transport
   Nicotinate [extracellular space] <-> Nicotinate [cytosol]

13. Nicotinamide acid uptake
   Nicotinamide [extracellular space] <-> Nicotinamide [cytosol]

14. NMN permease
   NMN [extracellular space] -> NMN [cytosol]

15. Phosphate reversible transport via symport
   H+ [extracellular space] + Phosphate [extracellular space] -> H+ [cytosol] + Phosphate [cytosol]
   Genes: YT_bin_21_GM000245

16. Putrescine/ornithine antiporter
   Ornithine [cytosol] + Putrescine [extracellular space] <-> Ornithine [extracellular space] + Putrescine [cytosol]

17. Pyridoxine transport via diffusion
   Pyridoxine [extracellular space] <-> Pyridoxine [cytosol]

18. Thymine reversible transport via facilated diffusion
   Thymine [extracellular space] <-> Thymine [cytosol]
   Genes: YT_bin_21_GM000930

19. Uracil transport via facilated diffusion
   Uracil [extracellular space] <-> Uracil [cytosol]
   Genes: YT_bin_21_GM000930

Genes: YT_bin_21_GM000653, YT_bin_21_GM000048, YT_bin_21_GM000581, YT_bin_21_GM001169, YT_bin_21_GM000930, YT_bin_21_GM001069, YT_bin_21_GM001070, YT_bin_21_GM000245

Subsystem: Transport, extracellular